Gramella_0 (cgj-tang/MAMBO_MCMC_run): Pantothenate and CoA biosynthesis
Organism: Christiangramia forsetii KT0803
12 reactions and 11 genes.
The model file names no subsystems; reactions are grouped by the subsystem or pathway that their identifiers have in BiGG, VMH, KEGG or MetaCyc, so a group may be only a fragment of its pathway.

reaction | equation | compartment | EC | gene rule | PMID
[Acyl-carrier-protein] 4'-pantetheine-phosphohydrolase | H2O + ACP ⇌ 2 H+ + Phosphopantetheine + apo-ACP | cytosol_0 | 3.1.4.14 | fig|411154.11.peg.1982 | -
ATP:pantetheine-4'-phosphate adenylyltransferase | ATP + Phosphopantetheine ⇌ PPi + Dephospho-CoA | cytosol_0 | 2.7.7.3 | fig|411154.11.peg.2590 | -
ATP:dephospho-CoA 3'-phosphotransferase | ATP + Dephospho-CoA → ADP + CoA + H+ | cytosol_0 | 2.7.1.24 | fig|411154.11.peg.631 | -
pantetheine amidohydrolase | H2O + Pantetheine ⇌ PAN + Cysteamine | cytosol_0 | 3.5.1.92 | fig|411154.11.peg.1675 | -
ATP:pantothenate 4'-phosphotransferase | ATP + PAN ⇌ ADP + H+ + 4-phosphopantothenate | cytosol_0 | 2.7.1.33 | fig|411154.11.peg.2874 | -
4 Phosphopantothenate L cysteine ligase | CTP + L-Cysteine + 4-phosphopantothenate → PPi + CMP + 2 H+ + (R)-4'-Phosphopantothenoyl-L-cysteine | cytosol_0 | 6.3.2.5 | fig|411154.11.peg.625 | -
N-[(R)-4'-Phosphopantothenoyl]-L-cysteine carboxy-lyase | H+ + (R)-4'-Phosphopantothenoyl-L-cysteine → CO2 + Phosphopantetheine | cytosol_0 | 4.1.1.36 | (fig|411154.11.peg.625) and (fig|411154.11.peg.625) | -
4 Phosphopantothenate L cysteine ligase | ATP + L-Cysteine + 4-phosphopantothenate → PPi + AMP + 2 H+ + (R)-4'-Phosphopantothenoyl-L-cysteine | cytosol_0 | 6.3.2.5, 6.3.2.51 | fig|411154.11.peg.625 | -
Pantoate NADP 2 oxidoreductase | NADP + Pantoate ⇌ NADPH + H+ + 2-Dehydropantoate | cytosol_0 | 1.1.1.169 | (fig|411154.11.peg.2035) or (fig|411154.11.peg.2921) or (fig|411154.11.peg.2921) | -
5 10 Methylenetetrahydrofolate 3 methyl 2 oxobutanoate hydroxymethyltransferase | H2O + 3-Methyl-2-oxobutanoate + 5-10-Methylenetetrahydrofolate ⇌ Tetrahydrofolate + 2-Dehydropantoate | cytosol_0 | 2.1.2.11 | (fig|411154.11.peg.2014) or (fig|411154.11.peg.2850) | -
2,3-Dihydroxy-3-methylbutanoate:NADP+ oxidoreductase (isomerizing) | NADPH + H+ + ALCTT ⇌ NADP + 2,3-Dihydroxy-isovalerate | cytosol_0 | 1.1.1.86 | (fig|411154.11.peg.2035) or (fig|411154.11.peg.2035) | -
2,3-Dihydroxy-3-methylbutanoate hydro-lyase | 2,3-Dihydroxy-isovalerate → H2O + 3-Methyl-2-oxobutanoate | cytosol_0 | 4.2.1.9 | fig|411154.11.peg.2038 | -